Cardiolipin Biosynthesis CL(14:0/14:0/20:1(11Z)/22:1(9Z)) (PW008258)

Organism: Saccharomyces cerevisiae S288C
Source: YMDB

Reactions of these enzymes among the pathway's metabolites:
1. PA(14:0/14:0) + hydron + Cytidine triphosphate => Pyrophosphate + CDP-DG(14:0/14:0); enzyme: Phosphatidate cytidylyltransferase (CDS1), Phosphatidate cytidylyltransferase, mitochondrial (TAM41)
2. CDP-DG(14:0/14:0) + Glycerol 3-phosphate => PGP(14:0/14:0) + hydron + Cytidine monophosphate; enzyme: CDP-diacylglycerol--glycerol-3-phosphate 3-phosphatidyltransferase (PGS1)
3. PGP(14:0/14:0) + water => phosphate + PG(14:0/14:0); enzyme: Phosphatidylglycerophosphatase GEP4, mitochondrial (GEP4)
4. PG(14:0/14:0) + CDP-DG(20:1(11Z)/22:1(9Z)) => Cytidine monophosphate + Hydrogen Ion + CL(14:0/14:0/20:1(11Z)/22:1(9Z)); enzyme: Cardiolipin synthase (CRD1)
5. CL(14:0/14:0/20:1(11Z)/22:1(9Z)) => 1-MLCL(0:0/16:0/16:0/16:0); enzyme: Cld1p (N1P9W4)
6. 2-MLCL(16:0/16:0/16:0/0:0) => CL(14:0/14:0/20:1(11Z)/22:1(9Z)); enzyme: Taz1p (N1NWI7)

Proteins:
Probable 1-acyl-sn-glycerol-3-phosphate acyltransferase (SLC1, YDL052C, P33333); Glycerol-3-phosphate O-acyltransferase 1 (GPT1, YBL011W, P32784); Glycerol-3-phosphate O-acyltransferase 2 (GPT2, YKR067W, P36148); Lysophospholipid acyltransferase (ALE1, YOR175C, Q08548); CDP-diacylglycerol--glycerol-3-phosphate 3-phosphatidyltransferase (PGS1, YCL004W, P25578); Phosphatidate cytidylyltransferase (CDS1, YBR029C, P38221); Cardiolipin synthase (CRD1, YDL142C, Q07560); Lipase 5 (TGL5, YOR081C, Q12043); Lipase 4 (TGL4, YKR089C, P36165); Phosphatidylglycerophosphatase GEP4, mitochondrial (GEP4, YHR100C, P38812); Taz1p (N1NWI7); Cld1p (N1P9W4); Mitochondrial distribution and morphology protein 35 (MDM35, YKL053C-A, O60200); Mitochondrial distribution and morphology protein 10 (MDM10, YAL010C, P18409); Maintenance of mitochondrial morphology protein 1 (MMM1, YLL006W, P41800); Mitochondrial distribution and morphology protein 34 (MDM34, YGL219C, P53083); Phosphatidate cytidylyltransferase, mitochondrial (TAM41, YGR046W, P53230); Protein UPS1, mitochondrial (UPS1, YLR193C, Q05776); Lysophosphatidic acid:oleoyl-CoA acyltransferase 1 (LOA1, YPR139C, Q06508); Mitochondrial distribution and morphology protein 12 (MDM12, YOL009C, Q92328)

Metabolites:
Coenzyme A; Glycerol 3-phosphate; Pyrophosphate; LPA(16:0/0:0); Cytidine triphosphate; Palmityl-CoA; Dihydroxyacetone phosphate; Cytidine monophosphate; NADPH; NADP; hexadec-2-enoyl-CoA; palmitoyl-CoA; hydron; water; phosphate; PA(16:0/16:1(9Z)); CL(14:0/14:0/20:1(11Z)/22:1(9Z)); 1-MLCL(0:0/16:0/16:0/16:0); 2-MLCL(16:0/16:0/16:0/0:0); CDP-DG(14:0/14:0); CDP-DG(20:1(11Z)/22:1(9Z)); PA(14:0/14:0); PG(14:0/14:0); Glycerone phosphate; PGP(14:0/14:0)